butachlor degradation in an organism or community that the file does not name
Subsystem of myb71 (jotech/gapseq), a genome-scale metabolic model of an organism or community that the file does not name. It holds 3 reactions and 1 gene.

1. Chloroacetic acid halidohydrolase (rxn03599_c0), EC 3.8.1.3
   H2O + Chloroacetic acid ⇌ H+ + Glycolate + Cl-  (cytosol)
   Genes: MYb71_2_1280
   KEGG R05287; MetaNetX MNXR109458

2. rxn02050 (rxn02050_c0), EC 3.8.1.3
   H+ + Glycolate + F- ⇌ H2O + HFA  (cytosol)
   Genes: MYb71_2_1280
   KEGG R02857; MetaNetX MNXR107779

3. Haloacetate halidohydrolase (rxn06154_c0), EC 3.8.1.3
   H2O + Haloacetate ⇌ H+ + Glycolate + Halide  (cytosol)
   Genes: MYb71_2_1280
   MetaNetX MNXR107447